Organism: Homo sapiens

Associated metabolites:
PC(20:5(5Z,8Z,11Z,14Z,17Z)/20:4(8Z,11Z,14Z,17Z)-2OH(5S,6R)); PC(20:5(5Z,8Z,11Z,14Z,17Z)/20:5(5Z,8Z,10E,14Z,17Z)-OH(12)); PC(20:5(5Z,8Z,11Z,14Z,17Z)/20:5(5Z,8Z,11Z,14Z,16E)-OH(18)); PC(20:5(5Z,8Z,11Z,14Z,17Z)/20:5(5Z,8Z,11Z,14Z,16E)-OH(18R)); PC(20:5(5Z,8Z,11Z,14Z,17Z)/20:5(6E,8Z,11Z,14Z,17Z)-OH(5)); PC(20:5(5Z,8Z,11Z,14Z,17Z)/20:5(7Z,9Z,11E,13E,17Z)-3OH(5,6,15)); PC(20:5(5Z,8Z,11Z,14Z,17Z)/22:5(4Z,7Z,10Z,13Z,19Z)-O(16,17)); PC(20:5(5Z,8Z,11Z,14Z,17Z)/22:6(4Z,7Z,10Z,12E,16Z,19Z)-OH(14)); PC(20:5(5Z,8Z,11Z,14Z,17Z)/22:6(4Z,7Z,10Z,13E,15E,19Z)-OH(17)); PC(20:5(5Z,8Z,11Z,14Z,17Z)/22:6(4Z,7Z,11E,13Z,15E,19Z)-2OH(10S,17)); PC(20:5(5Z,8Z,11Z,14Z,17Z)/22:6(4Z,8Z,10Z,13Z,16Z,19Z)-OH(7)); PC(20:5(5Z,8Z,11Z,14Z,17Z)/22:6(5Z,7Z,10Z,13Z,16Z,19Z)-OH(4)); PC(20:5(5Z,8Z,11Z,14Z,17Z)/22:6(5Z,8E,10Z,13Z,15E,19Z)-2OH(7S, 17S)); PC(20:5(5Z,8Z,11Z,14Z,17Z)/5-iso PGF2VI); PC(20:5(5Z,8Z,11Z,14Z,17Z)/6 keto-PGF1alpha); PC(20:5(5Z,8Z,11Z,14Z,17Z)/LTE4); PC(20:5(5Z,8Z,11Z,14Z,17Z)/PGD1); PC(20:5(5Z,8Z,11Z,14Z,17Z)/PGD2); PC(20:5(5Z,8Z,11Z,14Z,17Z)/PGE1); PC(20:5(5Z,8Z,11Z,14Z,17Z)/PGE2); PC(20:5(5Z,8Z,11Z,14Z,17Z)/PGF1alpha); PC(20:5(5Z,8Z,11Z,14Z,17Z)/PGF2alpha); PC(20:5(5Z,8Z,11Z,14Z,17Z)/PGJ2); PC(20:5(5Z,8Z,11Z,14Z,17Z)/TXB2); PC(20:5(6E,8Z,11Z,14Z,17Z)-OH(5)/14:0); PC(20:5(6E,8Z,11Z,14Z,17Z)-OH(5)/14:1(9Z)); PC(20:5(6E,8Z,11Z,14Z,17Z)-OH(5)/15:0); PC(20:5(6E,8Z,11Z,14Z,17Z)-OH(5)/16:0); PC(20:5(6E,8Z,11Z,14Z,17Z)-OH(5)/16:1(9Z)); PC(20:5(6E,8Z,11Z,14Z,17Z)-OH(5)/17:0); PC(20:5(6E,8Z,11Z,14Z,17Z)-OH(5)/18:0); PC(20:5(6E,8Z,11Z,14Z,17Z)-OH(5)/18:1(11Z)); PC(20:5(6E,8Z,11Z,14Z,17Z)-OH(5)/18:1(9Z)); PC(20:5(6E,8Z,11Z,14Z,17Z)-OH(5)/18:2(9Z,12Z)); PC(20:5(6E,8Z,11Z,14Z,17Z)-OH(5)/18:3(6Z,9Z,12Z)); PC(20:5(6E,8Z,11Z,14Z,17Z)-OH(5)/18:3(9Z,12Z,15Z)); PC(20:5(6E,8Z,11Z,14Z,17Z)-OH(5)/18:4(6Z,9Z,12Z,15Z)); PC(20:5(6E,8Z,11Z,14Z,17Z)-OH(5)/20:0); PC(20:5(6E,8Z,11Z,14Z,17Z)-OH(5)/20:1(11Z)); PC(20:5(6E,8Z,11Z,14Z,17Z)-OH(5)/20:2(11Z,14Z)); PC(20:5(6E,8Z,11Z,14Z,17Z)-OH(5)/20:3(5Z,8Z,11Z)); PC(20:5(6E,8Z,11Z,14Z,17Z)-OH(5)/20:3(8Z,11Z,14Z)); PC(20:5(6E,8Z,11Z,14Z,17Z)-OH(5)/20:4(5Z,8Z,11Z,14Z)); PC(20:5(6E,8Z,11Z,14Z,17Z)-OH(5)/20:4(8Z,11Z,14Z,17Z)); PC(20:5(6E,8Z,11Z,14Z,17Z)-OH(5)/20:5(5Z,8Z,11Z,14Z,17Z)); PC(20:5(6E,8Z,11Z,14Z,17Z)-OH(5)/22:0); PC(20:5(6E,8Z,11Z,14Z,17Z)-OH(5)/22:1(13Z)); PC(20:5(6E,8Z,11Z,14Z,17Z)-OH(5)/22:2(13Z,16Z)); PC(20:5(6E,8Z,11Z,14Z,17Z)-OH(5)/22:3(10Z,13Z,16Z)); PC(20:5(6E,8Z,11Z,14Z,17Z)-OH(5)/22:4(7Z,10Z,13Z,16Z)); PC(20:5(6E,8Z,11Z,14Z,17Z)-OH(5)/22:5(4Z,7Z,10Z,13Z,16Z)); PC(20:5(6E,8Z,11Z,14Z,17Z)-OH(5)/22:5(7Z,10Z,13Z,16Z,19Z)); PC(20:5(6E,8Z,11Z,14Z,17Z)-OH(5)/22:6(4Z,7Z,10Z,13Z,16Z,19Z)); PC(20:5(6E,8Z,11Z,14Z,17Z)-OH(5)/24:0); PC(20:5(6E,8Z,11Z,14Z,17Z)-OH(5)/24:1(15Z)); PC(20:5(6E,8Z,11Z,14Z,17Z)-OH(5)/2:0); PC(20:5(6E,8Z,11Z,14Z,17Z)-OH(5)/DiMe(11,3)); PC(20:5(6E,8Z,11Z,14Z,17Z)-OH(5)/DiMe(11,5)); PC(20:5(6E,8Z,11Z,14Z,17Z)-OH(5)/DiMe(13,5)); PC(20:5(6E,8Z,11Z,14Z,17Z)-OH(5)/DiMe(9,3)); PC(20:5(6E,8Z,11Z,14Z,17Z)-OH(5)/DiMe(9,5)); PC(20:5(6E,8Z,11Z,14Z,17Z)-OH(5)/P-16:0); PC(20:5(6E,8Z,11Z,14Z,17Z)-OH(5)/P-18:0); PC(20:5(6E,8Z,11Z,14Z,17Z)-OH(5)/P-18:1(11Z)); PC(20:5(6E,8Z,11Z,14Z,17Z)-OH(5)/P-18:1(9Z)); PC(20:5(7Z,9Z,11E,13E,17Z)-3OH(5,6,15)/14:0); PC(20:5(7Z,9Z,11E,13E,17Z)-3OH(5,6,15)/14:1(9Z)); PC(20:5(7Z,9Z,11E,13E,17Z)-3OH(5,6,15)/15:0); PC(20:5(7Z,9Z,11E,13E,17Z)-3OH(5,6,15)/16:0); PC(20:5(7Z,9Z,11E,13E,17Z)-3OH(5,6,15)/16:1(9Z)); PC(20:5(7Z,9Z,11E,13E,17Z)-3OH(5,6,15)/17:0); PC(20:5(7Z,9Z,11E,13E,17Z)-3OH(5,6,15)/18:0); PC(20:5(7Z,9Z,11E,13E,17Z)-3OH(5,6,15)/18:1(11Z)); PC(20:5(7Z,9Z,11E,13E,17Z)-3OH(5,6,15)/18:1(9Z)); PC(20:5(7Z,9Z,11E,13E,17Z)-3OH(5,6,15)/18:2(9Z,12Z)); PC(20:5(7Z,9Z,11E,13E,17Z)-3OH(5,6,15)/18:3(6Z,9Z,12Z)); PC(20:5(7Z,9Z,11E,13E,17Z)-3OH(5,6,15)/18:3(9Z,12Z,15Z)); PC(20:5(7Z,9Z,11E,13E,17Z)-3OH(5,6,15)/18:4(6Z,9Z,12Z,15Z)); PC(20:5(7Z,9Z,11E,13E,17Z)-3OH(5,6,15)/20:0); PC(20:5(7Z,9Z,11E,13E,17Z)-3OH(5,6,15)/20:1(11Z)); PC(20:5(7Z,9Z,11E,13E,17Z)-3OH(5,6,15)/20:2(11Z,14Z)); PC(20:5(7Z,9Z,11E,13E,17Z)-3OH(5,6,15)/20:3(5Z,8Z,11Z)); PC(20:5(7Z,9Z,11E,13E,17Z)-3OH(5,6,15)/20:3(8Z,11Z,14Z)); PC(20:5(7Z,9Z,11E,13E,17Z)-3OH(5,6,15)/20:4(5Z,8Z,11Z,14Z)); PC(20:5(7Z,9Z,11E,13E,17Z)-3OH(5,6,15)/20:4(8Z,11Z,14Z,17Z)); PC(20:5(7Z,9Z,11E,13E,17Z)-3OH(5,6,15)/20:5(5Z,8Z,11Z,14Z,17Z)); PC(20:5(7Z,9Z,11E,13E,17Z)-3OH(5,6,15)/22:0); PC(20:5(7Z,9Z,11E,13E,17Z)-3OH(5,6,15)/22:1(13Z)); PC(20:5(7Z,9Z,11E,13E,17Z)-3OH(5,6,15)/22:2(13Z,16Z)); PC(20:5(7Z,9Z,11E,13E,17Z)-3OH(5,6,15)/22:3(10Z,13Z,16Z)); PC(20:5(7Z,9Z,11E,13E,17Z)-3OH(5,6,15)/22:4(7Z,10Z,13Z,16Z)); PC(20:5(7Z,9Z,11E,13E,17Z)-3OH(5,6,15)/22:5(4Z,7Z,10Z,13Z,16Z)); PC(20:5(7Z,9Z,11E,13E,17Z)-3OH(5,6,15)/22:5(7Z,10Z,13Z,16Z,19Z)); PC(20:5(7Z,9Z,11E,13E,17Z)-3OH(5,6,15)/22:6(4Z,7Z,10Z,13Z,16Z,19Z)); PC(20:5(7Z,9Z,11E,13E,17Z)-3OH(5,6,15)/24:0); PC(20:5(7Z,9Z,11E,13E,17Z)-3OH(5,6,15)/24:1(15Z)); PC(20:5(7Z,9Z,11E,13E,17Z)-3OH(5,6,15)/2:0); PC(20:5(7Z,9Z,11E,13E,17Z)-3OH(5,6,15)/DiMe(11,3)); PC(20:5(7Z,9Z,11E,13E,17Z)-3OH(5,6,15)/DiMe(11,5)); PC(20:5(7Z,9Z,11E,13E,17Z)-3OH(5,6,15)/DiMe(13,5)); PC(20:5(7Z,9Z,11E,13E,17Z)-3OH(5,6,15)/DiMe(9,3)); PC(20:5(7Z,9Z,11E,13E,17Z)-3OH(5,6,15)/DiMe(9,5)); PC(20:5(7Z,9Z,11E,13E,17Z)-3OH(5,6,15)/P-16:0); PC(20:5(7Z,9Z,11E,13E,17Z)-3OH(5,6,15)/P-18:0); PC(20:5(7Z,9Z,11E,13E,17Z)-3OH(5,6,15)/P-18:1(11Z)); PC(20:5(7Z,9Z,11E,13E,17Z)-3OH(5,6,15)/P-18:1(9Z)); PC(22:0/18:1(12Z)-2OH(9,10)); PC(22:0/18:1(12Z)-O(9S,10R)); PC(22:0/18:1(9Z)-O(12,13)); PC(22:0/18:2(10E,12Z)+=O(9)); PC(22:0/18:2(9Z,11E)+=O(13)); PC(22:0/18:3(10,12,15)-OH(9)); PC(22:0/18:3(9,11,15)-OH(13)); PC(22:0/20:3(5Z,11Z,14Z)-O(8,9)); PC(22:0/20:3(5Z,8Z,11Z)-O(14R,15S)); PC(22:0/20:3(5Z,8Z,14Z)-O(11S,12R)); PC(22:0/20:3(6,8,11)-OH(5)); PC(22:0/20:3(8Z,11Z,14Z)-2OH(5,6)); PC(22:0/20:3(8Z,11Z,14Z)-O(5,6)); PC(22:0/20:4(5E,8Z,12Z,14Z)-OH(11R)); PC(22:0/20:4(5Z,7E,11Z,14Z)-OH(9)); PC(22:0/20:4(5Z,8Z,10E,14Z)-OH(12S)); PC(22:0/20:4(5Z,8Z,11Z,13E)+=O(15)); PC(22:0/20:4(5Z,8Z,11Z,13E)-OH(15S)); PC(22:0/20:4(5Z,8Z,11Z,14Z)-OH(16R)); PC(22:0/20:4(5Z,8Z,11Z,14Z)-OH(17)); PC(22:0/20:4(5Z,8Z,11Z,14Z)-OH(18R)); PC(22:0/20:4(5Z,8Z,11Z,14Z)-OH(19S)); PC(22:0/20:4(5Z,8Z,11Z,14Z)-OH(20)); PC(22:0/20:4(6E,8Z,11Z,13E)-2OH(5S,15S)); PC(22:0/20:4(6E,8Z,11Z,14Z)+=O(5)); PC(22:0/20:4(6E,8Z,11Z,14Z)-OH(5S)); PC(22:0/20:4(6Z,8E,10E,14Z)-2OH(5S,12R)); PC(22:0/20:4(7E,9E,11Z,13E)-3OH(5S,6R,15S)); PC(22:0/20:4(8Z,11Z,14Z,17Z)-2OH(5S,6R)); PC(22:0/20:5(5Z,8Z,10E,14Z,17Z)-OH(12)); PC(22:0/20:5(5Z,8Z,11Z,14Z,16E)-OH(18)); PC(22:0/20:5(5Z,8Z,11Z,14Z,16E)-OH(18R)); PC(22:0/20:5(6E,8Z,11Z,14Z,17Z)-OH(5)); PC(22:0/20:5(7Z,9Z,11E,13E,17Z)-3OH(5,6,15)); PC(22:0/22:5(4Z,7Z,10Z,13Z,19Z)-O(16,17)); PC(22:0/22:6(4Z,7Z,10Z,12E,16Z,19Z)-OH(14)); PC(22:0/22:6(4Z,7Z,10Z,13E,15E,19Z)-OH(17)); PC(22:0/22:6(4Z,7Z,11E,13Z,15E,19Z)-2OH(10S,17)); PC(22:0/22:6(4Z,8Z,10Z,13Z,16Z,19Z)-OH(7)); PC(22:0/22:6(5Z,7Z,10Z,13Z,16Z,19Z)-OH(4)); PC(22:0/22:6(5Z,8E,10Z,13Z,15E,19Z)-2OH(7S, 17S)); PC(22:0/5-iso PGF2VI); PC(22:0/6 keto-PGF1alpha); PC(22:0/LTE4); PC(22:0/PGD1); PC(22:0/PGD2); PC(22:0/PGE1); PC(22:0/PGE2); PC(22:0/PGF1alpha); PC(22:0/PGF2alpha); PC(22:0/PGJ2); PC(22:0/TXB2); PC(22:1(13Z)/18:1(12Z)-2OH(9,10)); PC(22:1(13Z)/18:1(12Z)-O(9S,10R)); PC(22:1(13Z)/18:1(9Z)-O(12,13)); PC(22:1(13Z)/18:2(10E,12Z)+=O(9)); PC(22:1(13Z)/18:2(9Z,11E)+=O(13)); PC(22:1(13Z)/18:3(10,12,15)-OH(9)); PC(22:1(13Z)/18:3(9,11,15)-OH(13)); PC(22:1(13Z)/20:3(5Z,11Z,14Z)-O(8,9)); PC(22:1(13Z)/20:3(5Z,8Z,11Z)-O(14R,15S)); PC(22:1(13Z)/20:3(5Z,8Z,14Z)-O(11S,12R)); PC(22:1(13Z)/20:3(6,8,11)-OH(5)); PC(22:1(13Z)/20:3(8Z,11Z,14Z)-2OH(5,6)); PC(22:1(13Z)/20:3(8Z,11Z,14Z)-O(5,6)); PC(22:1(13Z)/20:4(5E,8Z,12Z,14Z)-OH(11R)); PC(22:1(13Z)/20:4(5Z,7E,11Z,14Z)-OH(9)); PC(22:1(13Z)/20:4(5Z,8Z,10E,14Z)-OH(12S)); PC(22:1(13Z)/20:4(5Z,8Z,11Z,13E)+=O(15)); PC(22:1(13Z)/20:4(5Z,8Z,11Z,13E)-OH(15S)); PC(22:1(13Z)/20:4(5Z,8Z,11Z,14Z)-OH(16R)); PC(22:1(13Z)/20:4(5Z,8Z,11Z,14Z)-OH(17)); PC(22:1(13Z)/20:4(5Z,8Z,11Z,14Z)-OH(18R)); PC(22:1(13Z)/20:4(5Z,8Z,11Z,14Z)-OH(19S)); PC(22:1(13Z)/20:4(5Z,8Z,11Z,14Z)-OH(20)); PC(22:1(13Z)/20:4(6E,8Z,11Z,13E)-2OH(5S,15S)); PC(22:1(13Z)/20:4(6E,8Z,11Z,14Z)+=O(5)); PC(22:1(13Z)/20:4(6E,8Z,11Z,14Z)-OH(5S)); PC(22:1(13Z)/20:4(6Z,8E,10E,14Z)-2OH(5S,12R)); PC(22:1(13Z)/20:4(7E,9E,11Z,13E)-3OH(5S,6R,15S)); PC(22:1(13Z)/20:4(8Z,11Z,14Z,17Z)-2OH(5S,6R)); PC(22:1(13Z)/20:5(5Z,8Z,10E,14Z,17Z)-OH(12)); PC(22:1(13Z)/20:5(5Z,8Z,11Z,14Z,16E)-OH(18)); PC(22:1(13Z)/20:5(5Z,8Z,11Z,14Z,16E)-OH(18R)); PC(22:1(13Z)/20:5(6E,8Z,11Z,14Z,17Z)-OH(5)); PC(22:1(13Z)/20:5(7Z,9Z,11E,13E,17Z)-3OH(5,6,15)); PC(22:1(13Z)/22:5(4Z,7Z,10Z,13Z,19Z)-O(16,17)); PC(22:1(13Z)/22:6(4Z,7Z,10Z,12E,16Z,19Z)-OH(14)); PC(22:1(13Z)/22:6(4Z,7Z,10Z,13E,15E,19Z)-OH(17)); PC(22:1(13Z)/22:6(4Z,7Z,11E,13Z,15E,19Z)-2OH(10S,17)); PC(22:1(13Z)/22:6(4Z,8Z,10Z,13Z,16Z,19Z)-OH(7)); PC(22:1(13Z)/22:6(5Z,7Z,10Z,13Z,16Z,19Z)-OH(4)); PC(22:1(13Z)/22:6(5Z,8E,10Z,13Z,15E,19Z)-2OH(7S, 17S)); PC(22:1(13Z)/5-iso PGF2VI); PC(22:1(13Z)/6 keto-PGF1alpha); PC(22:1(13Z)/LTE4); PC(22:1(13Z)/PGD1); PC(22:1(13Z)/PGD2); PC(22:1(13Z)/PGE1); PC(22:1(13Z)/PGE2); PC(22:1(13Z)/PGF1alpha); PC(22:1(13Z)/PGF2alpha); PC(22:1(13Z)/PGJ2); PC(22:1(13Z)/TXB2); PC(22:2(13Z,16Z)/18:1(12Z)-2OH(9,10)); PC(22:2(13Z,16Z)/18:1(12Z)-O(9S,10R)); PC(22:2(13Z,16Z)/18:1(9Z)-O(12,13)); PC(22:2(13Z,16Z)/18:2(10E,12Z)+=O(9)); PC(22:2(13Z,16Z)/18:2(9Z,11E)+=O(13)); PC(22:2(13Z,16Z)/18:3(10,12,15)-OH(9)); PC(22:2(13Z,16Z)/18:3(9,11,15)-OH(13)); PC(22:2(13Z,16Z)/20:3(5Z,11Z,14Z)-O(8,9)); PC(22:2(13Z,16Z)/20:3(5Z,8Z,11Z)-O(14R,15S)); PC(22:2(13Z,16Z)/20:3(5Z,8Z,14Z)-O(11S,12R)); PC(22:2(13Z,16Z)/20:3(6,8,11)-OH(5)); PC(22:2(13Z,16Z)/20:3(8Z,11Z,14Z)-2OH(5,6)); PC(22:2(13Z,16Z)/20:3(8Z,11Z,14Z)-O(5,6)); PC(22:2(13Z,16Z)/20:4(5E,8Z,12Z,14Z)-OH(11R)); PC(22:2(13Z,16Z)/20:4(5Z,7E,11Z,14Z)-OH(9)); PC(22:2(13Z,16Z)/20:4(5Z,8Z,10E,14Z)-OH(12S)); PC(22:2(13Z,16Z)/20:4(5Z,8Z,11Z,13E)+=O(15)); PC(22:2(13Z,16Z)/20:4(5Z,8Z,11Z,13E)-OH(15S)); PC(22:2(13Z,16Z)/20:4(5Z,8Z,11Z,14Z)-OH(16R)); PC(22:2(13Z,16Z)/20:4(5Z,8Z,11Z,14Z)-OH(17)); PC(22:2(13Z,16Z)/20:4(5Z,8Z,11Z,14Z)-OH(18R)); PC(22:2(13Z,16Z)/20:4(5Z,8Z,11Z,14Z)-OH(19S)); PC(22:2(13Z,16Z)/20:4(5Z,8Z,11Z,14Z)-OH(20)); PC(22:2(13Z,16Z)/20:4(6E,8Z,11Z,13E)-2OH(5S,15S)); PC(22:2(13Z,16Z)/20:4(6E,8Z,11Z,14Z)+=O(5)); PC(22:2(13Z,16Z)/20:4(6E,8Z,11Z,14Z)-OH(5S)); PC(22:2(13Z,16Z)/20:4(6Z,8E,10E,14Z)-2OH(5S,12R)); PC(22:2(13Z,16Z)/20:4(7E,9E,11Z,13E)-3OH(5S,6R,15S)); PC(22:2(13Z,16Z)/20:4(8Z,11Z,14Z,17Z)-2OH(5S,6R)); PC(22:2(13Z,16Z)/20:5(5Z,8Z,10E,14Z,17Z)-OH(12)); PC(22:2(13Z,16Z)/20:5(5Z,8Z,11Z,14Z,16E)-OH(18)); PC(22:2(13Z,16Z)/20:5(5Z,8Z,11Z,14Z,16E)-OH(18R)); PC(22:2(13Z,16Z)/20:5(6E,8Z,11Z,14Z,17Z)-OH(5)); PC(22:2(13Z,16Z)/20:5(7Z,9Z,11E,13E,17Z)-3OH(5,6,15)); PC(22:2(13Z,16Z)/22:5(4Z,7Z,10Z,13Z,19Z)-O(16,17)); PC(22:2(13Z,16Z)/22:6(4Z,7Z,10Z,12E,16Z,19Z)-OH(14)); PC(22:2(13Z,16Z)/22:6(4Z,7Z,10Z,13E,15E,19Z)-OH(17)); PC(22:2(13Z,16Z)/22:6(4Z,7Z,11E,13Z,15E,19Z)-2OH(10S,17)); PC(22:2(13Z,16Z)/22:6(4Z,8Z,10Z,13Z,16Z,19Z)-OH(7)); PC(22:2(13Z,16Z)/22:6(5Z,7Z,10Z,13Z,16Z,19Z)-OH(4)); PC(22:2(13Z,16Z)/22:6(5Z,8E,10Z,13Z,15E,19Z)-2OH(7S, 17S)); PC(22:2(13Z,16Z)/5-iso PGF2VI); PC(22:2(13Z,16Z)/6 keto-PGF1alpha); PC(22:2(13Z,16Z)/LTE4); PC(22:2(13Z,16Z)/PGD1); PC(22:2(13Z,16Z)/PGD2); PC(22:2(13Z,16Z)/PGE1); PC(22:2(13Z,16Z)/PGE2); PC(22:2(13Z,16Z)/PGF1alpha); PC(22:2(13Z,16Z)/PGF2alpha); PC(22:2(13Z,16Z)/PGJ2); PC(22:2(13Z,16Z)/TXB2); PC(22:3(10Z,13Z,16Z)/18:1(12Z)-2OH(9,10)); PC(22:3(10Z,13Z,16Z)/18:1(12Z)-O(9S,10R)); PC(22:3(10Z,13Z,16Z)/18:1(9Z)-O(12,13)); PC(22:3(10Z,13Z,16Z)/18:2(10E,12Z)+=O(9)); PC(22:3(10Z,13Z,16Z)/18:2(9Z,11E)+=O(13)); PC(22:3(10Z,13Z,16Z)/18:3(10,12,15)-OH(9)); PC(22:3(10Z,13Z,16Z)/18:3(9,11,15)-OH(13)); PC(22:3(10Z,13Z,16Z)/20:3(5Z,11Z,14Z)-O(8,9)); PC(22:3(10Z,13Z,16Z)/20:3(5Z,8Z,11Z)-O(14R,15S)); PC(22:3(10Z,13Z,16Z)/20:3(5Z,8Z,14Z)-O(11S,12R)); PC(22:3(10Z,13Z,16Z)/20:3(6,8,11)-OH(5)); PC(22:3(10Z,13Z,16Z)/20:3(8Z,11Z,14Z)-2OH(5,6)); PC(22:3(10Z,13Z,16Z)/20:3(8Z,11Z,14Z)-O(5,6)); PC(22:3(10Z,13Z,16Z)/20:4(5E,8Z,12Z,14Z)-OH(11R)); PC(22:3(10Z,13Z,16Z)/20:4(5Z,7E,11Z,14Z)-OH(9)); PC(22:3(10Z,13Z,16Z)/20:4(5Z,8Z,10E,14Z)-OH(12S)); PC(22:3(10Z,13Z,16Z)/20:4(5Z,8Z,11Z,13E)+=O(15)); PC(22:3(10Z,13Z,16Z)/20:4(5Z,8Z,11Z,13E)-OH(15S)); PC(22:3(10Z,13Z,16Z)/20:4(5Z,8Z,11Z,14Z)-OH(16R)); PC(22:3(10Z,13Z,16Z)/20:4(5Z,8Z,11Z,14Z)-OH(17)); PC(22:3(10Z,13Z,16Z)/20:4(5Z,8Z,11Z,14Z)-OH(18R)); PC(22:3(10Z,13Z,16Z)/20:4(5Z,8Z,11Z,14Z)-OH(19S)); PC(22:3(10Z,13Z,16Z)/20:4(5Z,8Z,11Z,14Z)-OH(20)); PC(22:3(10Z,13Z,16Z)/20:4(6E,8Z,11Z,13E)-2OH(5S,15S)); PC(22:3(10Z,13Z,16Z)/20:4(6E,8Z,11Z,14Z)+=O(5)); PC(22:3(10Z,13Z,16Z)/20:4(6E,8Z,11Z,14Z)-OH(5S)); PC(22:3(10Z,13Z,16Z)/20:4(6Z,8E,10E,14Z)-2OH(5S,12R)); PC(22:3(10Z,13Z,16Z)/20:4(7E,9E,11Z,13E)-3OH(5S,6R,15S)); PC(22:3(10Z,13Z,16Z)/20:4(8Z,11Z,14Z,17Z)-2OH(5S,6R)); PC(22:3(10Z,13Z,16Z)/20:5(5Z,8Z,10E,14Z,17Z)-OH(12)); PC(22:3(10Z,13Z,16Z)/20:5(5Z,8Z,11Z,14Z,16E)-OH(18)); PC(22:3(10Z,13Z,16Z)/20:5(5Z,8Z,11Z,14Z,16E)-OH(18R)); PC(22:3(10Z,13Z,16Z)/20:5(6E,8Z,11Z,14Z,17Z)-OH(5)); PC(22:3(10Z,13Z,16Z)/20:5(7Z,9Z,11E,13E,17Z)-3OH(5,6,15)); PC(22:3(10Z,13Z,16Z)/22:5(4Z,7Z,10Z,13Z,19Z)-O(16,17)); PC(22:3(10Z,13Z,16Z)/22:6(4Z,7Z,10Z,12E,16Z,19Z)-OH(14)); PC(22:3(10Z,13Z,16Z)/22:6(4Z,7Z,10Z,13E,15E,19Z)-OH(17)); PC(22:3(10Z,13Z,16Z)/22:6(4Z,7Z,11E,13Z,15E,19Z)-2OH(10S,17)); PC(22:3(10Z,13Z,16Z)/22:6(4Z,8Z,10Z,13Z,16Z,19Z)-OH(7)); PC(22:3(10Z,13Z,16Z)/22:6(5Z,7Z,10Z,13Z,16Z,19Z)-OH(4)); PC(22:3(10Z,13Z,16Z)/22:6(5Z,8E,10Z,13Z,15E,19Z)-2OH(7S, 17S)); PC(22:3(10Z,13Z,16Z)/5-iso PGF2VI); PC(22:3(10Z,13Z,16Z)/6 keto-PGF1alpha); PC(22:3(10Z,13Z,16Z)/LTE4); PC(22:3(10Z,13Z,16Z)/PGD1); PC(22:3(10Z,13Z,16Z)/PGD2); PC(22:3(10Z,13Z,16Z)/PGE1); PC(22:3(10Z,13Z,16Z)/PGE2); PC(22:3(10Z,13Z,16Z)/PGF1alpha); PC(22:3(10Z,13Z,16Z)/PGF2alpha); PC(22:3(10Z,13Z,16Z)/PGJ2); PC(22:3(10Z,13Z,16Z)/TXB2); PC(22:4(7Z,10Z,13Z,16Z)/18:1(12Z)-2OH(9,10)); PC(22:4(7Z,10Z,13Z,16Z)/18:1(12Z)-O(9S,10R)); PC(22:4(7Z,10Z,13Z,16Z)/18:1(9Z)-O(12,13)); PC(22:4(7Z,10Z,13Z,16Z)/18:2(10E,12Z)+=O(9)); PC(22:4(7Z,10Z,13Z,16Z)/18:2(9Z,11E)+=O(13)); PC(22:4(7Z,10Z,13Z,16Z)/18:3(10,12,15)-OH(9)); PC(22:4(7Z,10Z,13Z,16Z)/18:3(9,11,15)-OH(13)); PC(22:4(7Z,10Z,13Z,16Z)/20:3(5Z,11Z,14Z)-O(8,9)); PC(22:4(7Z,10Z,13Z,16Z)/20:3(5Z,8Z,11Z)-O(14R,15S)); PC(22:4(7Z,10Z,13Z,16Z)/20:3(5Z,8Z,14Z)-O(11S,12R)); PC(22:4(7Z,10Z,13Z,16Z)/20:3(6,8,11)-OH(5)); PC(22:4(7Z,10Z,13Z,16Z)/20:3(8Z,11Z,14Z)-2OH(5,6)); PC(22:4(7Z,10Z,13Z,16Z)/20:3(8Z,11Z,14Z)-O(5,6)); PC(22:4(7Z,10Z,13Z,16Z)/20:4(5E,8Z,12Z,14Z)-OH(11R)); PC(22:4(7Z,10Z,13Z,16Z)/20:4(5Z,7E,11Z,14Z)-OH(9)); PC(22:4(7Z,10Z,13Z,16Z)/20:4(5Z,8Z,10E,14Z)-OH(12S)); PC(22:4(7Z,10Z,13Z,16Z)/20:4(5Z,8Z,11Z,13E)+=O(15)); PC(22:4(7Z,10Z,13Z,16Z)/20:4(5Z,8Z,11Z,13E)-OH(15S)); PC(22:4(7Z,10Z,13Z,16Z)/20:4(5Z,8Z,11Z,14Z)-OH(16R)); PC(22:4(7Z,10Z,13Z,16Z)/20:4(5Z,8Z,11Z,14Z)-OH(17)); PC(22:4(7Z,10Z,13Z,16Z)/20:4(5Z,8Z,11Z,14Z)-OH(18R)); PC(22:4(7Z,10Z,13Z,16Z)/20:4(5Z,8Z,11Z,14Z)-OH(19S)); PC(22:4(7Z,10Z,13Z,16Z)/20:4(5Z,8Z,11Z,14Z)-OH(20)); PC(22:4(7Z,10Z,13Z,16Z)/20:4(6E,8Z,11Z,13E)-2OH(5S,15S)); PC(22:4(7Z,10Z,13Z,16Z)/20:4(6E,8Z,11Z,14Z)+=O(5)); PC(22:4(7Z,10Z,13Z,16Z)/20:4(6E,8Z,11Z,14Z)-OH(5S)); PC(22:4(7Z,10Z,13Z,16Z)/20:4(6Z,8E,10E,14Z)-2OH(5S,12R)); PC(22:4(7Z,10Z,13Z,16Z)/20:4(7E,9E,11Z,13E)-3OH(5S,6R,15S)); PC(22:4(7Z,10Z,13Z,16Z)/20:4(8Z,11Z,14Z,17Z)-2OH(5S,6R)); PC(22:4(7Z,10Z,13Z,16Z)/20:5(5Z,8Z,10E,14Z,17Z)-OH(12)); PC(22:4(7Z,10Z,13Z,16Z)/20:5(5Z,8Z,11Z,14Z,16E)-OH(18)); PC(22:4(7Z,10Z,13Z,16Z)/20:5(5Z,8Z,11Z,14Z,16E)-OH(18R)); PC(22:4(7Z,10Z,13Z,16Z)/20:5(6E,8Z,11Z,14Z,17Z)-OH(5)); PC(22:4(7Z,10Z,13Z,16Z)/20:5(7Z,9Z,11E,13E,17Z)-3OH(5,6,15)); PC(22:4(7Z,10Z,13Z,16Z)/22:5(4Z,7Z,10Z,13Z,19Z)-O(16,17)); PC(22:4(7Z,10Z,13Z,16Z)/22:6(4Z,7Z,10Z,12E,16Z,19Z)-OH(14)); PC(22:4(7Z,10Z,13Z,16Z)/22:6(4Z,7Z,10Z,13E,15E,19Z)-OH(17)); PC(22:4(7Z,10Z,13Z,16Z)/22:6(4Z,7Z,11E,13Z,15E,19Z)-2OH(10S,17)); PC(22:4(7Z,10Z,13Z,16Z)/22:6(4Z,8Z,10Z,13Z,16Z,19Z)-OH(7)); PC(22:4(7Z,10Z,13Z,16Z)/22:6(5Z,7Z,10Z,13Z,16Z,19Z)-OH(4)); PC(22:4(7Z,10Z,13Z,16Z)/22:6(5Z,8E,10Z,13Z,15E,19Z)-2OH(7S, 17S)); PC(22:4(7Z,10Z,13Z,16Z)/5-iso PGF2VI); PC(22:4(7Z,10Z,13Z,16Z)/6 keto-PGF1alpha); PC(22:4(7Z,10Z,13Z,16Z)/LTE4); PC(22:4(7Z,10Z,13Z,16Z)/PGD1); PC(22:4(7Z,10Z,13Z,16Z)/PGD2); PC(22:4(7Z,10Z,13Z,16Z)/PGE1); PC(22:4(7Z,10Z,13Z,16Z)/PGE2); PC(22:4(7Z,10Z,13Z,16Z)/PGF1alpha); PC(22:4(7Z,10Z,13Z,16Z)/PGF2alpha); PC(22:4(7Z,10Z,13Z,16Z)/PGJ2); PC(22:4(7Z,10Z,13Z,16Z)/TXB2); PC(22:5(4Z,7Z,10Z,13Z,16Z)/18:1(12Z)-2OH(9,10)); PC(22:5(4Z,7Z,10Z,13Z,16Z)/18:1(12Z)-O(9S,10R)); PC(22:5(4Z,7Z,10Z,13Z,16Z)/18:1(9Z)-O(12,13)); PC(22:5(4Z,7Z,10Z,13Z,16Z)/18:2(10E,12Z)+=O(9)); PC(22:5(4Z,7Z,10Z,13Z,16Z)/18:2(9Z,11E)+=O(13)); PC(22:5(4Z,7Z,10Z,13Z,16Z)/18:3(10,12,15)-OH(9)); PC(22:5(4Z,7Z,10Z,13Z,16Z)/18:3(9,11,15)-OH(13)); PC(22:5(4Z,7Z,10Z,13Z,16Z)/20:3(5Z,11Z,14Z)-O(8,9)); PC(22:5(4Z,7Z,10Z,13Z,16Z)/20:3(5Z,8Z,11Z)-O(14R,15S)); PC(22:5(4Z,7Z,10Z,13Z,16Z)/20:3(5Z,8Z,14Z)-O(11S,12R)); PC(22:5(4Z,7Z,10Z,13Z,16Z)/20:3(6,8,11)-OH(5)); PC(22:5(4Z,7Z,10Z,13Z,16Z)/20:3(8Z,11Z,14Z)-2OH(5,6)); PC(22:5(4Z,7Z,10Z,13Z,16Z)/20:3(8Z,11Z,14Z)-O(5,6)); PC(22:5(4Z,7Z,10Z,13Z,16Z)/20:4(5E,8Z,12Z,14Z)-OH(11R)); PC(22:5(4Z,7Z,10Z,13Z,16Z)/20:4(5Z,7E,11Z,14Z)-OH(9)); PC(22:5(4Z,7Z,10Z,13Z,16Z)/20:4(5Z,8Z,10E,14Z)-OH(12S)); PC(22:5(4Z,7Z,10Z,13Z,16Z)/20:4(5Z,8Z,11Z,13E)+=O(15)); PC(22:5(4Z,7Z,10Z,13Z,16Z)/20:4(5Z,8Z,11Z,13E)-OH(15S)); PC(22:5(4Z,7Z,10Z,13Z,16Z)/20:4(5Z,8Z,11Z,14Z)-OH(16R)); PC(22:5(4Z,7Z,10Z,13Z,16Z)/20:4(5Z,8Z,11Z,14Z)-OH(17)); PC(22:5(4Z,7Z,10Z,13Z,16Z)/20:4(5Z,8Z,11Z,14Z)-OH(18R)); PC(22:5(4Z,7Z,10Z,13Z,16Z)/20:4(5Z,8Z,11Z,14Z)-OH(19S)); PC(22:5(4Z,7Z,10Z,13Z,16Z)/20:4(5Z,8Z,11Z,14Z)-OH(20)); PC(22:5(4Z,7Z,10Z,13Z,16Z)/20:4(6E,8Z,11Z,13E)-2OH(5S,15S)); PC(22:5(4Z,7Z,10Z,13Z,16Z)/20:4(6E,8Z,11Z,14Z)+=O(5)); PC(22:5(4Z,7Z,10Z,13Z,16Z)/20:4(6E,8Z,11Z,14Z)-OH(5S)); PC(22:5(4Z,7Z,10Z,13Z,16Z)/20:4(6Z,8E,10E,14Z)-2OH(5S,12R)); PC(22:5(4Z,7Z,10Z,13Z,16Z)/20:4(7E,9E,11Z,13E)-3OH(5S,6R,15S)); PC(22:5(4Z,7Z,10Z,13Z,16Z)/20:4(8Z,11Z,14Z,17Z)-2OH(5S,6R)); PC(22:5(4Z,7Z,10Z,13Z,16Z)/20:5(5Z,8Z,10E,14Z,17Z)-OH(12)); PC(22:5(4Z,7Z,10Z,13Z,16Z)/20:5(5Z,8Z,11Z,14Z,16E)-OH(18)); PC(22:5(4Z,7Z,10Z,13Z,16Z)/20:5(5Z,8Z,11Z,14Z,16E)-OH(18R)); PC(22:5(4Z,7Z,10Z,13Z,16Z)/20:5(6E,8Z,11Z,14Z,17Z)-OH(5)); PC(22:5(4Z,7Z,10Z,13Z,16Z)/20:5(7Z,9Z,11E,13E,17Z)-3OH(5,6,15)); PC(22:5(4Z,7Z,10Z,13Z,16Z)/22:5(4Z,7Z,10Z,13Z,19Z)-O(16,17)); PC(22:5(4Z,7Z,10Z,13Z,16Z)/22:6(4Z,7Z,10Z,12E,16Z,19Z)-OH(14)); PC(22:5(4Z,7Z,10Z,13Z,16Z)/22:6(4Z,7Z,10Z,13E,15E,19Z)-OH(17)); PC(22:5(4Z,7Z,10Z,13Z,16Z)/22:6(4Z,7Z,11E,13Z,15E,19Z)-2OH(10S,17)); PC(22:5(4Z,7Z,10Z,13Z,16Z)/22:6(4Z,8Z,10Z,13Z,16Z,19Z)-OH(7)); PC(22:5(4Z,7Z,10Z,13Z,16Z)/22:6(5Z,7Z,10Z,13Z,16Z,19Z)-OH(4)); PC(22:5(4Z,7Z,10Z,13Z,16Z)/22:6(5Z,8E,10Z,13Z,15E,19Z)-2OH(7S, 17S)); PC(22:5(4Z,7Z,10Z,13Z,16Z)/5-iso PGF2VI); PC(22:5(4Z,7Z,10Z,13Z,16Z)/6 keto-PGF1alpha); PC(22:5(4Z,7Z,10Z,13Z,16Z)/LTE4); PC(22:5(4Z,7Z,10Z,13Z,16Z)/PGD1); PC(22:5(4Z,7Z,10Z,13Z,16Z)/PGD2); PC(22:5(4Z,7Z,10Z,13Z,16Z)/PGE1); PC(22:5(4Z,7Z,10Z,13Z,16Z)/PGE2); PC(22:5(4Z,7Z,10Z,13Z,16Z)/PGF1alpha); PC(22:5(4Z,7Z,10Z,13Z,16Z)/PGF2alpha); PC(22:5(4Z,7Z,10Z,13Z,16Z)/PGJ2); PC(22:5(4Z,7Z,10Z,13Z,16Z)/TXB2); PC(22:5(4Z,7Z,10Z,13Z,19Z)-O(16,17)/14:0); PC(22:5(4Z,7Z,10Z,13Z,19Z)-O(16,17)/14:1(9Z)); PC(22:5(4Z,7Z,10Z,13Z,19Z)-O(16,17)/15:0); PC(22:5(4Z,7Z,10Z,13Z,19Z)-O(16,17)/16:0); PC(22:5(4Z,7Z,10Z,13Z,19Z)-O(16,17)/16:1(9Z)); PC(22:5(4Z,7Z,10Z,13Z,19Z)-O(16,17)/17:0); PC(22:5(4Z,7Z,10Z,13Z,19Z)-O(16,17)/18:0); PC(22:5(4Z,7Z,10Z,13Z,19Z)-O(16,17)/18:1(11Z)); PC(22:5(4Z,7Z,10Z,13Z,19Z)-O(16,17)/18:1(9Z)); PC(22:5(4Z,7Z,10Z,13Z,19Z)-O(16,17)/18:2(9Z,12Z)); PC(22:5(4Z,7Z,10Z,13Z,19Z)-O(16,17)/18:3(6Z,9Z,12Z)); PC(22:5(4Z,7Z,10Z,13Z,19Z)-O(16,17)/18:3(9Z,12Z,15Z)); PC(22:5(4Z,7Z,10Z,13Z,19Z)-O(16,17)/18:4(6Z,9Z,12Z,15Z)); PC(22:5(4Z,7Z,10Z,13Z,19Z)-O(16,17)/20:0); PC(22:5(4Z,7Z,10Z,13Z,19Z)-O(16,17)/20:1(11Z)); PC(22:5(4Z,7Z,10Z,13Z,19Z)-O(16,17)/20:2(11Z,14Z)); PC(22:5(4Z,7Z,10Z,13Z,19Z)-O(16,17)/20:3(5Z,8Z,11Z)); PC(22:5(4Z,7Z,10Z,13Z,19Z)-O(16,17)/20:3(8Z,11Z,14Z)); PC(22:5(4Z,7Z,10Z,13Z,19Z)-O(16,17)/20:4(5Z,8Z,11Z,14Z)); PC(22:5(4Z,7Z,10Z,13Z,19Z)-O(16,17)/20:4(8Z,11Z,14Z,17Z)); PC(22:5(4Z,7Z,10Z,13Z,19Z)-O(16,17)/20:5(5Z,8Z,11Z,14Z,17Z)); PC(22:5(4Z,7Z,10Z,13Z,19Z)-O(16,17)/22:0); PC(22:5(4Z,7Z,10Z,13Z,19Z)-O(16,17)/22:1(13Z)); PC(22:5(4Z,7Z,10Z,13Z,19Z)-O(16,17)/22:2(13Z,16Z)); PC(22:5(4Z,7Z,10Z,13Z,19Z)-O(16,17)/22:3(10Z,13Z,16Z)); PC(22:5(4Z,7Z,10Z,13Z,19Z)-O(16,17)/22:4(7Z,10Z,13Z,16Z)); PC(22:5(4Z,7Z,10Z,13Z,19Z)-O(16,17)/22:5(4Z,7Z,10Z,13Z,16Z)); PC(22:5(4Z,7Z,10Z,13Z,19Z)-O(16,17)/22:5(7Z,10Z,13Z,16Z,19Z)); PC(22:5(4Z,7Z,10Z,13Z,19Z)-O(16,17)/22:6(4Z,7Z,10Z,13Z,16Z,19Z)); PC(22:5(4Z,7Z,10Z,13Z,19Z)-O(16,17)/24:0); PC(22:5(4Z,7Z,10Z,13Z,19Z)-O(16,17)/24:1(15Z)); PC(22:5(4Z,7Z,10Z,13Z,19Z)-O(16,17)/2:0); PC(22:5(4Z,7Z,10Z,13Z,19Z)-O(16,17)/DiMe(11,3)); PC(22:5(4Z,7Z,10Z,13Z,19Z)-O(16,17)/DiMe(11,5)); PC(22:5(4Z,7Z,10Z,13Z,19Z)-O(16,17)/DiMe(13,5)); PC(22:5(4Z,7Z,10Z,13Z,19Z)-O(16,17)/DiMe(9,3)); PC(22:5(4Z,7Z,10Z,13Z,19Z)-O(16,17)/DiMe(9,5)); PC(22:5(4Z,7Z,10Z,13Z,19Z)-O(16,17)/P-16:0); PC(22:5(4Z,7Z,10Z,13Z,19Z)-O(16,17)/P-18:0); PC(22:5(4Z,7Z,10Z,13Z,19Z)-O(16,17)/P-18:1(11Z)); PC(22:5(4Z,7Z,10Z,13Z,19Z)-O(16,17)/P-18:1(9Z)); PC(22:5(7Z,10Z,13Z,16Z,19Z)/18:1(12Z)-2OH(9,10)); PC(22:5(7Z,10Z,13Z,16Z,19Z)/18:1(12Z)-O(9S,10R)); PC(22:5(7Z,10Z,13Z,16Z,19Z)/18:1(9Z)-O(12,13)); PC(22:5(7Z,10Z,13Z,16Z,19Z)/18:2(10E,12Z)+=O(9)); PC(22:5(7Z,10Z,13Z,16Z,19Z)/18:2(9Z,11E)+=O(13)); PC(22:5(7Z,10Z,13Z,16Z,19Z)/18:3(10,12,15)-OH(9)); PC(22:5(7Z,10Z,13Z,16Z,19Z)/18:3(9,11,15)-OH(13)); PC(22:5(7Z,10Z,13Z,16Z,19Z)/20:3(5Z,11Z,14Z)-O(8,9)); PC(22:5(7Z,10Z,13Z,16Z,19Z)/20:3(5Z,8Z,11Z)-O(14R,15S)); PC(22:5(7Z,10Z,13Z,16Z,19Z)/20:3(5Z,8Z,14Z)-O(11S,12R)); PC(22:5(7Z,10Z,13Z,16Z,19Z)/20:3(6,8,11)-OH(5)); PC(22:5(7Z,10Z,13Z,16Z,19Z)/20:3(8Z,11Z,14Z)-2OH(5,6)); PC(22:5(7Z,10Z,13Z,16Z,19Z)/20:3(8Z,11Z,14Z)-O(5,6)); PC(22:5(7Z,10Z,13Z,16Z,19Z)/20:4(5E,8Z,12Z,14Z)-OH(11R)); PC(22:5(7Z,10Z,13Z,16Z,19Z)/20:4(5Z,7E,11Z,14Z)-OH(9)); PC(22:5(7Z,10Z,13Z,16Z,19Z)/20:4(5Z,8Z,10E,14Z)-OH(12S)); PC(22:5(7Z,10Z,13Z,16Z,19Z)/20:4(5Z,8Z,11Z,13E)+=O(15)); PC(22:5(7Z,10Z,13Z,16Z,19Z)/20:4(5Z,8Z,11Z,13E)-OH(15S)); PC(22:5(7Z,10Z,13Z,16Z,19Z)/20:4(5Z,8Z,11Z,14Z)-OH(16R)); PC(22:5(7Z,10Z,13Z,16Z,19Z)/20:4(5Z,8Z,11Z,14Z)-OH(17)); PC(22:5(7Z,10Z,13Z,16Z,19Z)/20:4(5Z,8Z,11Z,14Z)-OH(18R))

Protein: Cytosolic phospholipase A2 zeta (gene PLA2G4F, UniProt Q68DD2, HMDBP07865, locus 15q15.1); also called Phospholipase A2 group IVF, cPLA2-zeta (part 7 of 10)